Lipopolysaccharide biosynthesis in Dehalococcoides mccartyi 195
Subsystem of Dehalococcoides_ethenogenes_195_SEED_model (yw595/SEED), a genome-scale metabolic model of Dehalococcoides mccartyi 195. It holds 18 reactions and 4 genes.
The model file names no subsystems; reactions are grouped by the subsystem or pathway that their identifiers have in BiGG, VMH, KEGG or MetaCyc, so a group may be only a fragment of its pathway.

1. sedoheptulose 7-phosphate isomerase (rxn03917), EC 5.-.-.-
   Sedoheptulose7-phosphate <=> D-Glycero-D-manno-heptose7-phosphate  (cytosol)
   Genes: peg.212

2. D-glycero-D-manno-heptose 7-phosphate kinase (rxn03918), EC 2.7.-.-
   ATP + D-Glycero-D-manno-heptose7-phosphate <=> ADP + D-Glycero-D-manno-heptose1-7-bisphosphate  (cytosol)
   Genes: INITIALGAPFILLING

3. D-glycero-D-manno-heptose 1,7-bisphosphate phosphatase (rxn03919), EC 3.1.-.-
   H2O + D-Glycero-D-manno-heptose1-7-bisphosphate => Phosphate + H+ + D-Glycero-D-manno-heptose1-phosphate  (cytosol)
   Genes: peg.207

4. D-glycero-D-manno-hepose 1-phosphate adenyltransferase (rxn03916), EC 2.7.-.-
   ATP + D-Glycero-D-manno-heptose1-phosphate <=> PPi + ADP-D-glycero-D-manno-heptose  (cytosol)
   Genes: INITIALGAPFILLING

5. ADP-D-glycero-D-manno-heptose 6-epimerase (rxn03511), EC 5.1.3.20
   ADP-D-glycero-D-manno-heptose <=> ADP-L-glycero-D-manno-heptose  (cytosol)
   Genes: INITIALGAPFILLING

6. (R)-3-Hydroxytetradecanoly-[acyl-carrier-protein]:UDP-N-acetyl- (rxn06729), EC 2.3.1.129
   UDP-N-acetylglucosamine + HMA => UDP-3-O-(beta-hydroxymyristoyl)-N-acetylglucosamine + ACP  (cytosol)
   Genes: INITIALGAPFILLING

7. UDP-3-O-acetylglucosamine deacetylase (rxn03146), EC 3.5.1.-
   H2O + UDP-3-O-(beta-hydroxymyristoyl)-N-acetylglucosamine <=> Acetate + UDP-3-O-(beta-hydroxymyristoyl)-D-glucosamine  (cytosol)
   Genes: INITIALGAPFILLING

8. UDP-3-O-(3-hydroxymyristoyl)glucosamine acyltransferase (rxn06723), EC 2.3.1.-
   UDP-3-O-(beta-hydroxymyristoyl)-D-glucosamine + HMA => H+ + UDP-2,3-bis(3-hydroxytetradecanoyl)glucosamine + ACP  (cytosol)
   Genes: INITIALGAPFILLING

9. UDP-2,3-bis(3-hydroxytetradecanoyl)glucosamine diphosphatase (rxn03130), EC 3.6.1.-
   H2O + UDP-2,3-bis(3-hydroxytetradecanoyl)glucosamine => UMP + Lipid X  (cytosol)
   Genes: INITIALGAPFILLING

10. UDP-2,3-bis(3-hydroxytetradecanoyl)-beta-D-glucosamine:2,3-bis-(3- (rxn03159), EC 2.4.1.182
   UDP-2,3-bis(3-hydroxytetradecanoyl)glucosamine + Lipid X <=> UDP + Lipid A disaccharide  (cytosol)
   Genes: INITIALGAPFILLING

11. ATP:2,3,2',3'-tetrakis(3-hydroxytetradecanoyl)-D-glucosaminyl-beta- (rxn03181), EC 2.7.1.130
   ATP + Lipid A disaccharide <=> ADP + Lipid IV(A)  (cytosol)
   Genes: INITIALGAPFILLING

12. 3-deoxy-D-manno-octulosonic acid transferase (rxn03182), EC 2.-.-.-
   CMP-KDO + Lipid IV(A) <=> CMP + KDO-lipid IV(A)  (cytosol)
   Genes: INITIALGAPFILLING

13. 3-deoxy-D-manno-octulosonic acid transferase (rxn03439), EC 2.-.-.-
   CMP-KDO + KDO-lipid IV(A) <=> CMP + kdo2-lipid iva  (cytosol)
   Genes: INITIALGAPFILLING

14. Endotoxin Synthesis (lauroyl transferase) (rxn06865), EC 2.3.1.-
   kdo2-lipid iva + Dodecanoyl-ACP => Lauroyl-KDO2-lipid IV(A) + ACP  (cytosol)
   Genes: INITIALGAPFILLING

15. Endotoxin Synthesis (myristoyl transferase) (rxn06848), EC 2.3.1.-
   Lauroyl-KDO2-lipid IV(A) + Myristoyl-ACP => kdo2-lipid a + ACP  (cytosol)
   Genes: INITIALGAPFILLING

16. 2-Dehydro-3-deoxy-D-octonate-8-phosphate (rxn02331), EC 4.1.2.16
   H2O + Phosphoenolpyruvate + D-Arabinose5-phosphate => Phosphate + H+ + 3-Deoxy-D-manno-octulosonate8-phosphate  (cytosol)
   Genes: GAPFILLING

17. 3-Deoxy-D-manno-octulosonate-8-phosphate 8-phosphohydrolase (rxn02404), EC 3.1.3.45
   H2O + 3-Deoxy-D-manno-octulosonate8-phosphate => Phosphate + H+ + KDO  (cytosol)
   Genes: GAPFILLING

18. CTP:3-deoxy-D-manno-octulosonate cytidylyltransferase (rxn02405), EC 2.7.7.38
   CTP + KDO => PPi + CMP-KDO  (cytosol)
   Genes: INITIALGAPFILLING